2702.168 (emmamglass/bacterialvaginosis_interactions): Exchange and demand reactions
Organism: Gardnerella vaginalis
73 reactions.

Boundary reactions, extracellular, both ways: Trithionate; Na+; Malonyl-CoA; Tetradecenoyl-CoA; hexadecanoyl-acp; Farnesyldiphosphate; Selenocysteine; TPP; Mg; Selenite; 3MOP; 5-Methyltetrahydrofolate; FADH2; tetracosanoate; Mn2+; Catechol; L-ala-L-gln; 3-Methyl-2-oxobutanoate; dAMP; Cl-; Supraene; Co3+; Dethiobiotin; Farnesylfarnesylgeraniol; L-alanine-D-glutamate-meso-2,6-diaminoheptanedioate-D-alanine; Celloheptaose; L-ala-L-his; Tetrathionate; L-Prolinylglycine; Oxaloacetate; fructoselysine; Ca2+; Acetyl-ACP; K+; UDP-N-acetylglucosamine; Ala-Ala; Quinolinate; L-ala-L-leu; L-Malate; Sphinganine 1-phosphate; L-met-L-ala; Citrate; fe3; H+; Sulfite; methymenaquinol 7; O2; Ubiquinol-8; H2O; L-Alanine; L-Arginine; L-Asparagine; L-Aspartate; L-Cysteine; L-Glutamine; L-Glutamate; Glycine; L-Histidine; L-Isoleucine; L-Leucine; L-Lysine; L-Methionine; L-Phenylalanine; L-Proline; L-Serine; L-Threonine; L-Tryptophan; L-Tyrosine; L-Valine; D-Glucose; Co2+; Fe2+.

Boundary reactions, cytosol, leaves the system: Biomass.